modelJoint_HS_ALL_c400 (opencobra/cobratoolbox): Membrane Lipid Metabolism
Organism: Bacteroides thetaiotaomicron VPI-5482
218 reactions and 89 genes.

- ECfad + ECstcoa ⇌ ECfadh2 + ECod2coa in the cytosol. acyl-CoA dehydrogenase (octadecanoyl-CoA), encoded by (b0221) or (b4187) or (b1695).
- ECbtcoa + ECfad ⇌ ECb2coa + ECfadh2 in the cytosol. acyl-CoA dehydrogenase (butanoyl-CoA), encoded by (b0221) or (b4187) or (b1695).
- EC3hbcoa ⇌ ECb2coa + ECh2o in the cytosol. 3-hydroxyacyl-CoA dehydratase (3-hydroxybutanoyl-CoA), encoded by (b3846) or (b2341).
- ECcoa + ECdhdpacoa + 2 ECh2o → ECaccoa + 3 ECh + EChoacoa in the cytosol. acyl-CoA hydratase, encoded by (b1394) or (b1387).
- 2 ECaccoa ⇌ ECaacoa + ECcoa in the cytosol. acetyl-CoA C-acetyltransferase, encoded by b2224.
- ECaacoa + ECcoa → 2 ECaccoa in the cytosol. 3-ketoacyl-CoA thiolase, encoded by (b3845) or (b2342).
- ECaccoa + ECatp + EChco3 → ECadp + ECh + ECmalcoa + ECpi in the cytosol. acetyl-CoA carboxylase, encoded by b0185 and b2316 and b3255 and b3256.
- ECdc2coa + ECh + ECnadph ⇌ ECdcacoa + ECnadp in the cytosol. 2,4-dienoyl-CoA reductase, NADH and FMN-linked, encoded by b3081.
- ECdcacoa + ECfad ⇌ ECdc2coa + ECfadh2 in the cytosol. acyl-CoA dehydrogenase (decanoyl-CoA), encoded by (b0221) or (b4187) or (b1695).
- EC3hdcoa ⇌ ECdc2coa + ECh2o in the cytosol. 3-hydroxyacyl-CoA dehydratase (3-hydroxydecanoyl-CoA), encoded by (b3846) or (b2341).
- EC3hhcoa ⇌ ECh2o + EChx2coa in the cytosol. 3-hydroxyacyl-CoA dehydratase (3-hydroxyhexanoyl-CoA), encoded by (b3846) or (b2341).
- EC3hocoa ⇌ ECh2o + ECoc2coa in the cytosol. 3-hydroxyacyl-CoA dehydratase (3-hydroxyoctanoyl-CoA), encoded by (b3846) or (b2341).
- EC3hddcoa ⇌ ECdd2coa + ECh2o in the cytosol. 3-hydroxyacyl-CoA dehydratase (3-hydroxydodecanoyl-CoA), encoded by (b3846) or (b2341).
- ECddcacoa + ECfad ⇌ ECdd2coa + ECfadh2 in the cytosol. acyl-CoA dehydrogenase (dodecanoyl-CoA), encoded by (b0221) or (b4187) or (b1695).
- ECfad + EChxcoa ⇌ ECfadh2 + EChx2coa in the cytosol. acyl-CoA dehydrogenase (hexanoyl-CoA), encoded by (b0221) or (b4187) or (b1695).
- ECfad + ECoccoa ⇌ ECfadh2 + ECoc2coa in the cytosol. acyl-CoA dehydrogenase (octanoyl-CoA), encoded by (b0221) or (b4187) or (b1695).
- ECfad + ECtdcoa ⇌ ECfadh2 + ECtd2coa in the cytosol. acyl-CoA dehydrogenase (tetradecanoyl-CoA), encoded by (b0221) or (b4187) or (b1695).
- ECfad + ECpmtcoa ⇌ ECfadh2 + EChdd2coa in the cytosol. acyl-CoA dehydrogenase (hexadecanoyl-CoA), encoded by (b0221) or (b4187) or (b1695).
- EC3hhdcoa ⇌ ECh2o + EChdd2coa in the cytosol. 3-hydroxyacyl-CoA dehydratase (3-hydroxyhexadecanoyl-CoA), encoded by (b3846) or (b2341).
- EC3htdcoa ⇌ ECh2o + ECtd2coa in the cytosol. 3-hydroxyacyl-CoA dehydratase (3-hydroxytetradecanoyl-CoA), encoded by (b3846) or (b2341).
- EC3hodcoa ⇌ ECh2o + ECod2coa in the cytosol. 3-hydroxyacyl-CoA dehydratase (3-hydroxyoctadecanoyl-CoA), encoded by (b3846) or (b2341).
- ECacacp + ECh + ECmalacp → ECacp + ECactacp + ECco2 in the cytosol. beta-ketoacyl-ACP synthase, encoded by (b2323) or (b1095).
- ECaccoa + ECacp ⇌ ECacacp + ECcoa in the cytosol. Acetyl-CoA ACP transacylase, encoded by b1091 and b1094.
- EC3ohcoa + ECcoa → ECaccoa + ECbtcoa in the cytosol. 3-ketoacyl-CoA thiolase, encoded by (b3845) or (b2342).
- ECaccoa + ECh + ECmalacp → ECactacp + ECco2 + ECcoa in the cytosol. beta-ketoacyl-ACP synthase (2), encoded by b1091.
- EC3oocoa + ECcoa → ECaccoa + EChxcoa in the cytosol. 3-ketoacyl-CoA thiolase, encoded by (b3845) or (b2342).
- EC3odcoa + ECcoa → ECaccoa + ECoccoa in the cytosol. 3-ketoacyl-CoA thiolase, encoded by (b3845) or (b2342).
- EC3oddcoa + ECcoa → ECaccoa + ECdcacoa in the cytosol. 3-ketoacyl-CoA thiolase, encoded by (b3845) or (b2342).
- EC3otdcoa + ECcoa → ECaccoa + ECddcacoa in the cytosol. 3-ketoacyl-CoA thiolase, encoded by (b3845) or (b2342).
- EC3ohdcoa + ECcoa → ECaccoa + ECtdcoa in the cytosol. 3-ketoacyl-CoA thiolase, encoded by (b3845) or (b2342).
- EC3oodcoa + ECcoa → ECaccoa + ECpmtcoa in the cytosol. 3-ketoacyl-CoA thiolase, encoded by (b3845) or (b2342).
- ECacp + ECmalcoa ⇌ ECcoa + ECmalacp in the cytosol. Malonyl-CoA-ACP transacylase, encoded by b1092 and b1094.
- ECh + ECmalacp → ECacacp + ECco2 in the cytosol. Malonyl-ACP decarboxylase, encoded by b2323.
- ECpi [cytosol] + ECsucr [compartment p] → ECfru [cytosol] + ECg1p [cytosol]. glucosyltransferase IV (LPS core synthesis), encoded by b1309.
- EChoacoa → 2 ECh + ECketacoa in the cytosol. 3-hydroxybutyryl-CoA dehydrogenase, encoded by (b1393) or (b1395).
- EC3hbcoa + ECnad → ECaacoa + ECh + ECnadh in the cytosol. 3-hydroxyacyl-CoA dehydrogenase (acetoacetyl-CoA), encoded by (b3846) or (b2341).
- EC3hhcoa + ECnad → EC3ohcoa + ECh + ECnadh in the cytosol. 3-hydroxyacyl-CoA dehydrogenase (3-oxohexanoyl-CoA), encoded by (b3846) or (b2341).
- EC3hocoa + ECnad → EC3oocoa + ECh + ECnadh in the cytosol. 3-hydroxyacyl-CoA dehydrogenase (3-oxooctanoyl-CoA), encoded by (b3846) or (b2341).
- EC3hdcoa + ECnad → EC3odcoa + ECh + ECnadh in the cytosol. 3-hydroxyacyl-CoA dehydrogenase (3-oxodecanoyl-CoA), encoded by (b3846) or (b2341).
- EC3hddcoa + ECnad → EC3oddcoa + ECh + ECnadh in the cytosol. 3-hydroxyacyl-CoA dehydrogenase (3-oxododecanoyl-CoA), encoded by (b3846) or (b2341).
- EC3htdcoa + ECnad → EC3otdcoa + ECh + ECnadh in the cytosol. 3-hydroxyacyl-CoA dehydrogenase (3-oxotetradecanoyl-CoA), encoded by (b3846) or (b2341).
- EC3hhdcoa + ECnad → EC3ohdcoa + ECh + ECnadh in the cytosol. 3-hydroxyacyl-CoA dehydrogenase (3-oxohexadecanoyl-CoA), encoded by (b3846) or (b2341).
- EC3hodcoa + ECnad → EC3oodcoa + ECh + ECnadh in the cytosol. 3-hydroxyacyl-CoA dehydrogenase (3-oxooctadecanoyl-CoA), encoded by (b3846) or (b2341).
- EChdcoa → EChdd2coa in the cytosol. hexadecenoyl-coa cis-trans isomerization, encoded by b3846.
- ECodecoa → ECod2coa in the cytosol. Octadecenoyl-coa cis-trans isomerization, encoded by b3846.
- ECtdecoa → ECtd2coa in the cytosol. tetradecenoyl-coa cis-trans isomerization, encoded by b3846.
- KPfad + KPstcoa ⇌ KPfadh2 + KPod2coa in the cytosol. acyl-CoA dehydrogenase (octadecanoyl-CoA), encoded by KPN_00235.
- KPbtcoa + KPfad ⇌ KPb2coa + KPfadh2 in the cytosol. acyl-CoA dehydrogenase (butanoyl-CoA), encoded by KPN_00235.
- KP3hbcoa ⇌ KPh2o + KPb2coa in the cytosol. 3-hydroxyacyl-CoA dehydratase (3-hydroxybutanoyl-CoA), encoded by KPN_02723 or KPN_04340.
- KP3hhcoa ⇌ KPh2o + KPhx2coa in the cytosol. 3-hydroxyacyl-CoA dehydratase (3-hydroxyhexanoyl-CoA), encoded by KPN_02723 or KPN_04340.
- KP3hocoa ⇌ KPh2o + KPoc2coa in the cytosol. 3-hydroxyacyl-CoA dehydratase (3-hydroxyoctanoyl-CoA), encoded by KPN_02723 or KPN_04340.
- KP3hdcoa ⇌ KPh2o + KPdc2coa in the cytosol. 3-hydroxyacyl-CoA dehydratase (3-hydroxydecanoyl-CoA), encoded by KPN_04340 or KPN_02723.
- KPfad + KPdcacoa ⇌ KPfadh2 + KPdc2coa in the cytosol. acyl-CoA dehydrogenase (decanoyl-CoA), encoded by KPN_00235.
- KPfad + KPhxcoa ⇌ KPfadh2 + KPhx2coa in the cytosol. acyl-CoA dehydrogenase (hexanoyl-CoA), encoded by KPN_00235.
- KPfad + KPoccoa ⇌ KPfadh2 + KPoc2coa in the cytosol. acyl-CoA dehydrogenase (octanoyl-CoA), encoded by KPN_00235.
- KPfad + KPddcacoa ⇌ KPfadh2 + KPdd2coa in the cytosol. acyl-CoA dehydrogenase (dodecanoyl-CoA), encoded by KPN_00235.
- KP3hddcoa ⇌ KPh2o + KPdd2coa in the cytosol. 3-hydroxyacyl-CoA dehydratase (3-hydroxydodecanoyl-CoA), encoded by KPN_04340 or KPN_02723.
- KP3htdcoa ⇌ KPh2o + KPtd2coa in the cytosol. 3-hydroxyacyl-CoA dehydratase (3-hydroxytetradecanoyl-CoA), encoded by KPN_04340 or KPN_02723.
- KP3hhdcoa ⇌ KPh2o + KPhdd2coa in the cytosol. 3-hydroxyacyl-CoA dehydratase (3-hydroxyhexadecanoyl-CoA), encoded by KPN_04340 or KPN_02723.
- KP3hodcoa ⇌ KPh2o + KPod2coa in the cytosol. 3-hydroxyacyl-CoA dehydratase (3-hydroxyoctadecanoyl-CoA), encoded by KPN_04340 or KPN_02723.
- KPfad + KPpmtcoa ⇌ KPfadh2 + KPhdd2coa in the cytosol. acyl-CoA dehydrogenase (hexadecanoyl-CoA), encoded by KPN_00235.
- KPfad + KPtdcoa ⇌ KPfadh2 + KPtd2coa in the cytosol. acyl-CoA dehydrogenase (tetradecanoyl-CoA), encoded by KPN_00235.
- KPnad + KP3hbcoa → KPh + KPnadh + KPaacoa in the cytosol. 3-hydroxyacyl-CoA dehydrogenase (acetoacetyl-CoA), encoded by KPN_02723 or KPN_04340.
- KPcoa + KPaacoa → 2 KPaccoa in the cytosol. 3-ketoacyl-CoA thiolase, encoded by KPN_02724 or KPN_04339.
- KPatp + KPaccoa + KPhco3 → KPh + KPadp + KPpi + KPmalcoa in the cytosol. acetyl-CoA carboxylase, encoded by KPN_02706 and KPN_03665 and KPN_00198 and KPN_03664.
- KPh + KPmalACP + KPacACP → KPactACP + KPACP + KPco2 in the cytosol. beta-ketoacyl-ACP synthase, encoded by KPN_01093 or KPN_02713.
- KPACP + KPaccoa ⇌ KPcoa + KPacACP in the cytosol. Acetyl-CoA ACP transacylase, encoded by KPN_01092 and KPN_01089.
- KPcoa + KP3ohcoa → KPaccoa + KPbtcoa in the cytosol. 3-ketoacyl-CoA thiolase, encoded by KPN_04339 or KPN_02724.
- KPh + KPmalACP + KPaccoa → KPactACP + KPco2 + KPcoa in the cytosol. beta-ketoacyl-ACP synthase (2), encoded by KPN_01089.
- KPcoa + KP3oocoa → KPaccoa + KPhxcoa in the cytosol. 3-ketoacyl-CoA thiolase, encoded by KPN_04339 or KPN_02724.
- KPcoa + KP3odcoa → KPaccoa + KPoccoa in the cytosol. 3-ketoacyl-CoA thiolase, encoded by KPN_02724 or KPN_04339.
- KPcoa + KP3oddcoa → KPaccoa + KPdcacoa in the cytosol. 3-ketoacyl-CoA thiolase, encoded by KPN_04339 or KPN_02724.
- KPcoa + KP3otdcoa → KPaccoa + KPddcacoa in the cytosol. 3-ketoacyl-CoA thiolase, encoded by KPN_02724 or KPN_04339.
- KPcoa + KP3ohdcoa → KPaccoa + KPtdcoa in the cytosol. 3-ketoacyl-CoA thiolase, encoded by KPN_02724 or KPN_04339.
- KPcoa + KP3oodcoa → KPaccoa + KPpmtcoa in the cytosol. 3-ketoacyl-CoA thiolase, encoded by KPN_04339 or KPN_02724.
- KPACP + KPmalcoa ⇌ KPmalACP + KPcoa in the cytosol. Malonyl-CoA-ACP transacylase, encoded by KPN_01092 and KPN_01090.
- KPh + KPmalACP → KPco2 + KPacACP in the cytosol. Malonyl-ACP decarboxylase, encoded by KPN_02713 or KPN_01561 and KPN_01560.
- KPnad + KP3hhcoa → KPh + KPnadh + KP3ohcoa in the cytosol. 3-hydroxyacyl-CoA dehydrogenase (3-oxohexanoyl-CoA), encoded by KPN_02723 or KPN_04340.
- KPnad + KP3hocoa → KPh + KPnadh + KP3oocoa in the cytosol. 3-hydroxyacyl-CoA dehydrogenase (3-oxooctanoyl-CoA), encoded by KPN_04340 or KPN_02723.
- KPnad + KP3hdcoa → KPh + KPnadh + KP3odcoa in the cytosol. 3-hydroxyacyl-CoA dehydrogenase (3-oxodecanoyl-CoA), encoded by KPN_04340 or KPN_02723.
- KPnad + KP3hddcoa → KPh + KPnadh + KP3oddcoa in the cytosol. 3-hydroxyacyl-CoA dehydrogenase (3-oxododecanoyl-CoA), encoded by KPN_04340 or KPN_02723.
- KPnad + KP3htdcoa → KPh + KPnadh + KP3otdcoa in the cytosol. 3-hydroxyacyl-CoA dehydrogenase (3-oxotetradecanoyl-CoA), encoded by KPN_04340 or KPN_02723.
- KPnad + KP3hhdcoa → KPh + KPnadh + KP3ohdcoa in the cytosol. 3-hydroxyacyl-CoA dehydrogenase (3-oxohexadecanoyl-CoA), encoded by KPN_02723 or KPN_04340.
- KPnad + KP3hodcoa → KPh + KPnadh + KP3oodcoa in the cytosol. 3-hydroxyacyl-CoA dehydrogenase (3-oxooctadecanoyl-CoA), encoded by KPN_04340 or KPN_02723.
- KPhdcoa → KPhdd2coa in the cytosol. hexadecenoyl-coa cis-trans isomerization, encoded by KPN_04340.
- KPodecoa → KPod2coa in the cytosol. Octadecenoyl-coa cis-trans isomerization, encoded by KPN_04340.
- KPtdecoa → KPtd2coa in the cytosol. tetradecenoyl-coa cis-trans isomerization, encoded by KPN_04340.
- SEfad + SEstcoa ⇌ SEfadh2 + SEod2coa in the cytosol. acyl CoA dehydrogenase octadecanoyl CoA, encoded by STM0309.
- SEfad + SEbtcoa ⇌ SEfadh2 + SEb2coa in the cytosol. acyl CoA dehydrogenase butanoyl CoA, encoded by STM0309.
- SE3hbcoa ⇌ SEh2o + SEb2coa in the cytosol. 3 hydroxyacyl CoA dehydratase 3 hydroxybutanoyl CoA, encoded by STM3983 or STM2388.
- SE3hhcoa ⇌ SEh2o + SEhx2coa in the cytosol. 3 hydroxyacyl CoA dehydratase 3 hydroxyhexanoyl CoA, encoded by STM3983 or STM2388.
- SE3hocoa ⇌ SEh2o + SEoc2coa in the cytosol. 3 hydroxyacyl CoA dehydratase 3 hydroxyoctanoyl CoA, encoded by STM2388 or STM3983.
- SE3hdcoa ⇌ SEh2o + SEdc2coa in the cytosol. 3 hydroxyacyl CoA dehydratase 3 hydroxydecanoyl CoA, encoded by STM3983 or STM2388.
- SEfad + SEdcacoa ⇌ SEfadh2 + SEdc2coa in the cytosol. acyl CoA dehydrogenase decanoyl CoA, encoded by STM0309.
- SEfad + SEhxcoa ⇌ SEfadh2 + SEhx2coa in the cytosol. acyl CoA dehydrogenase hexanoyl CoA, encoded by STM0309.
- SEfad + SEoccoa ⇌ SEfadh2 + SEoc2coa in the cytosol. acyl CoA dehydrogenase octanoyl CoA, encoded by STM0309.
- SEfad + SEddcacoa ⇌ SEfadh2 + SEdd2coa in the cytosol. acyl CoA dehydrogenase dodecanoyl CoA, encoded by STM0309.
- SE3hddcoa ⇌ SEh2o + SEdd2coa in the cytosol. 3 hydroxyacyl CoA dehydratase 3 hydroxydodecanoyl CoA, encoded by STM3983 or STM2388.
- SE3htdcoa ⇌ SEh2o + SEtd2coa in the cytosol. 3 hydroxyacyl CoA dehydratase 3 hydroxytetradecanoyl CoA, encoded by STM3983 or STM2388.
- SE3hhdcoa ⇌ SEh2o + SEhdd2coa in the cytosol. 3 hydroxyacyl CoA dehydratase 3 hydroxyhexadecanoyl CoA, encoded by STM3983 or STM2388.
- SE3hodcoa ⇌ SEh2o + SEod2coa in the cytosol. 3 hydroxyacyl CoA dehydratase 3 hydroxyoctadecanoyl CoA, encoded by STM3983 or STM2388.
- SEfad + SEpmtcoa ⇌ SEfadh2 + SEhdd2coa in the cytosol. acyl CoA dehydrogenase hexadecanoyl CoA, encoded by STM0309.
- SEfad + SEtdcoa ⇌ SEfadh2 + SEtd2coa in the cytosol. acyl CoA dehydrogenase tetradecanoyl CoA, encoded by STM0309.
- SEnad + SE3hbcoa → SEh + SEnadh + SEaacoa in the cytosol. 3 hydroxyacyl CoA dehydrogenase acetoacetyl CoA, encoded by STM3983 or STM2388.
- SEcoa + SEaacoa → 2 SEaccoa in the cytosol. 3 ketoacyl CoA thiolase, encoded by STM2389 or STM3982.
- SEatp + SEaccoa + SEhco3 → SEadp + SEpi + SEh + SEmalcoa in the cytosol. acetyl CoA carboxylase, encoded by STM0232 and STM2366 and STM3379 and STM3380.
- SEh + SEmalACP + SEacACP → SEactACP + SEACP + SEco2 in the cytosol. beta ketoacyl ACP synthase, encoded by STM2378 or STM1197.
- SEACP + SEaccoa ⇌ SEcoa + SEacACP in the cytosol. Acetyl CoA ACP transacylase, encoded by STM1196 and STM1193.
- SEcoa + SE3ohcoa → SEaccoa + SEbtcoa in the cytosol. 3 ketoacyl CoA thiolase, encoded by STM3982 or STM2389.
- SEh + SEmalACP + SEaccoa → SEactACP + SEco2 + SEcoa in the cytosol. beta ketoacyl ACP synthase 2, encoded by STM1193.
- SEcoa + SE3oocoa → SEaccoa + SEhxcoa in the cytosol. 3 ketoacyl CoA thiolase, encoded by STM2389 or STM3982.
- SEcoa + SE3odcoa → SEaccoa + SEoccoa in the cytosol. 3 ketoacyl CoA thiolase, encoded by STM2389 or STM3982.
- SEcoa + SE3oddcoa → SEaccoa + SEdcacoa in the cytosol. 3 ketoacyl CoA thiolase, encoded by STM2389 or STM3982.
- SEcoa + SE3otdcoa → SEaccoa + SEddcacoa in the cytosol. 3 ketoacyl CoA thiolase, encoded by STM3982 or STM2389.
- SEcoa + SE3ohdcoa → SEaccoa + SEtdcoa in the cytosol. 3 ketoacyl CoA thiolase, encoded by STM3982 or STM2389.
- SEcoa + SE3oodcoa → SEaccoa + SEpmtcoa in the cytosol. 3 ketoacyl CoA thiolase, encoded by STM3982 or STM2389.
- SEACP + SEmalcoa ⇌ SEmalACP + SEcoa in the cytosol. Malonyl CoA ACP transacylase, encoded by STM1196 and STM1194.
- SEh + SEmalACP → SEco2 + SEacACP in the cytosol. Malonyl ACP decarboxylase, encoded by STM2378.
- SEnad + SE3hhcoa → SEh + SEnadh + SE3ohcoa in the cytosol. 3 hydroxyacyl CoA dehydrogenase 3 oxohexanoyl CoA, encoded by STM3983 or STM2388.
- SEnad + SE3hocoa → SEh + SEnadh + SE3oocoa in the cytosol. 3 hydroxyacyl CoA dehydrogenase 3 oxooctanoyl CoA, encoded by STM2388 or STM3983.
- SEnad + SE3hdcoa → SEh + SEnadh + SE3odcoa in the cytosol. 3 hydroxyacyl CoA dehydrogenase 3 oxodecanoyl CoA, encoded by STM3983 or STM2388.
- SEnad + SE3hddcoa → SEh + SEnadh + SE3oddcoa in the cytosol. 3 hydroxyacyl CoA dehydrogenase 3 oxododecanoyl CoA, encoded by STM3983 or STM2388.
- SEnad + SE3htdcoa → SEh + SEnadh + SE3otdcoa in the cytosol. 3 hydroxyacyl CoA dehydrogenase 3 oxotetradecanoyl CoA, encoded by STM3983 or STM2388.
- SEnad + SE3hhdcoa → SEh + SEnadh + SE3ohdcoa in the cytosol. 3 hydroxyacyl CoA dehydrogenase 3 oxohexadecanoyl CoA, encoded by STM3983 or STM2388.
- SEnad + SE3hodcoa → SEh + SEnadh + SE3oodcoa in the cytosol. 3 hydroxyacyl CoA dehydrogenase 3 oxooctadecanoyl CoA, encoded by STM3983 or STM2388.
- SEhdcoa → SEhdd2coa in the cytosol. hexadecenoyl coa cis trans isomerization, encoded by STM3983.
- SEodecoa → SEod2coa in the cytosol. Octadecenoyl coa cis trans isomerization, encoded by STM3983.
- SEtdecoa → SEtd2coa in the cytosol. tetradecenoyl coa cis trans isomerization, encoded by STM3983.
- ESfad + ESstcoa ⇌ ESfadh2 + ESod2coa in the cytosol. acyl-CoA dehydrogenase (octadecanoyl-CoA), encoded by (ECs0248) or (ECs5163) or (ECs2402).
- ESbtcoa + ESfad ⇌ ESb2coa + ESfadh2 in the cytosol. acyl-CoA dehydrogenase (butanoyl-CoA), encoded by (ECs0248) or (ECs5163) or (ECs2402).
- ES3hbcoa ⇌ ESb2coa + ESh2o in the cytosol. 3-hydroxyacyl-CoA dehydratase (3-hydroxybutanoyl-CoA), encoded by (ECs4774) or (ECs3224).
- EScoa + ESdhdpacoa + 2 ESh2o → ESaccoa + 3 ESh + EShoacoa in the cytosol. acyl-CoA hydratase, encoded by NONE.
- ESaccoa + ESatp + EShco3 → ESadp + ESh + ESmalcoa + ESpi in the cytosol. acetyl-CoA carboxylase, encoded by ECs0187 and ECs3200 and ECs4127 and ECs4128.
- ESdc2coa + ESh + ESnadph ⇌ ESdcacoa + ESnadp in the cytosol. 2,4-dienoyl-CoA reductase, NADH and FMN-linked, encoded by ECs3963.
- ESdcacoa + ESfad ⇌ ESdc2coa + ESfadh2 in the cytosol. acyl-CoA dehydrogenase (decanoyl-CoA), encoded by (ECs0248) or (ECs5163) or (ECs2402).
- ES3hdcoa ⇌ ESdc2coa + ESh2o in the cytosol. 3-hydroxyacyl-CoA dehydratase (3-hydroxydecanoyl-CoA), encoded by (ECs4774) or (ECs3224).
- ES3hhcoa ⇌ ESh2o + EShx2coa in the cytosol. 3-hydroxyacyl-CoA dehydratase (3-hydroxyhexanoyl-CoA), encoded by (ECs4774) or (ECs3224).
- ES3hocoa ⇌ ESh2o + ESoc2coa in the cytosol. 3-hydroxyacyl-CoA dehydratase (3-hydroxyoctanoyl-CoA), encoded by (ECs4774) or (ECs3224).
- ES3hddcoa ⇌ ESdd2coa + ESh2o in the cytosol. 3-hydroxyacyl-CoA dehydratase (3-hydroxydodecanoyl-CoA), encoded by (ECs4774) or (ECs3224).
- ESddcacoa + ESfad ⇌ ESdd2coa + ESfadh2 in the cytosol. acyl-CoA dehydrogenase (dodecanoyl-CoA), encoded by (ECs0248) or (ECs5163) or (ECs2402).
- ESfad + EShxcoa ⇌ ESfadh2 + EShx2coa in the cytosol. acyl-CoA dehydrogenase (hexanoyl-CoA), encoded by (ECs0248) or (ECs5163) or (ECs2402).
- ESfad + ESoccoa ⇌ ESfadh2 + ESoc2coa in the cytosol. acyl-CoA dehydrogenase (octanoyl-CoA), encoded by (ECs0248) or (ECs5163) or (ECs2402).
- ESfad + EStdcoa ⇌ ESfadh2 + EStd2coa in the cytosol. acyl-CoA dehydrogenase (tetradecanoyl-CoA), encoded by (ECs0248) or (ECs5163) or (ECs2402).
- ESfad + ESpmtcoa ⇌ ESfadh2 + EShdd2coa in the cytosol. acyl-CoA dehydrogenase (hexadecanoyl-CoA), encoded by (ECs0248) or (ECs5163) or (ECs2402).
- ES3hhdcoa ⇌ ESh2o + EShdd2coa in the cytosol. 3-hydroxyacyl-CoA dehydratase (3-hydroxyhexadecanoyl-CoA), encoded by (ECs4774) or (ECs3224).
- ES3htdcoa ⇌ ESh2o + EStd2coa in the cytosol. 3-hydroxyacyl-CoA dehydratase (3-hydroxytetradecanoyl-CoA), encoded by (ECs4774) or (ECs3224).
- ES3hodcoa ⇌ ESh2o + ESod2coa in the cytosol. 3-hydroxyacyl-CoA dehydratase (3-hydroxyoctadecanoyl-CoA), encoded by (ECs4774) or (ECs3224).
- ESacacp + ESh + ESmalacp → ESacp + ESactacp + ESco2 in the cytosol. beta-ketoacyl-ACP synthase, encoded by (ECs3207) or (ECs1473).
- ESaccoa + ESacp ⇌ ESacacp + EScoa in the cytosol. Acetyl-CoA ACP transacylase, encoded by ECs1469 and ECs1472.
- ESaacoa + EScoa → 2 ESaccoa in the cytosol. 3-ketoacyl-CoA thiolase, encoded by (ECs4773) or (ECs3225).
- ESaccoa + ESh + ESmalacp → ESactacp + ESco2 + EScoa in the cytosol. beta-ketoacyl-ACP synthase (2), encoded by ECs4724.
- ES3ohcoa + EScoa → ESaccoa + ESbtcoa in the cytosol. 3-ketoacyl-CoA thiolase, encoded by (ECs4773) or (ECs3225).
- ES3oocoa + EScoa → ESaccoa + EShxcoa in the cytosol. 3-ketoacyl-CoA thiolase, encoded by (ECs4773) or (ECs3225).
- ES3odcoa + EScoa → ESaccoa + ESoccoa in the cytosol. 3-ketoacyl-CoA thiolase, encoded by (ECs4773) or (ECs3225).
- ES3oddcoa + EScoa → ESaccoa + ESdcacoa in the cytosol. 3-ketoacyl-CoA thiolase, encoded by (ECs4773) or (ECs3225).
- ES3otdcoa + EScoa → ESaccoa + ESddcacoa in the cytosol. 3-ketoacyl-CoA thiolase, encoded by (ECs4773) or (ECs3225).
- ES3ohdcoa + EScoa → ESaccoa + EStdcoa in the cytosol. 3-ketoacyl-CoA thiolase, encoded by (ECs4773) or (ECs3225).
- ES3oodcoa + EScoa → ESaccoa + ESpmtcoa in the cytosol. 3-ketoacyl-CoA thiolase, encoded by (ECs4773) or (ECs3225).
- ESacp + ESmalcoa ⇌ EScoa + ESmalacp in the cytosol. Malonyl-CoA-ACP transacylase, encoded by ECs1470 and ECs1472.
- ESh + ESmalacp → ESacacp + ESco2 in the cytosol. Malonyl-ACP decarboxylase, encoded by ECs3207.
- ESpi [cytosol] + ESsucr [compartment p] → ESfru [cytosol] + ESg1p [cytosol]. glucosyltransferase IV (LPS core synthesis), encoded by NONE.
- EShoacoa → 2 ESh + ESketacoa in the cytosol. 3-hydroxybutyryl-CoA dehydrogenase, encoded by NONE.
- ES3hbcoa + ESnad → ESaacoa + ESh + ESnadh in the cytosol. 3-hydroxyacyl-CoA dehydrogenase (acetoacetyl-CoA), encoded by (ECs4774) or (ECs3224).
- ES3hhcoa + ESnad → ES3ohcoa + ESh + ESnadh in the cytosol. 3-hydroxyacyl-CoA dehydrogenase (3-oxohexanoyl-CoA), encoded by (ECs4774) or (ECs3224).
- ES3hocoa + ESnad → ES3oocoa + ESh + ESnadh in the cytosol. 3-hydroxyacyl-CoA dehydrogenase (3-oxooctanoyl-CoA), encoded by (ECs4774) or (ECs3224).
- ES3hdcoa + ESnad → ES3odcoa + ESh + ESnadh in the cytosol. 3-hydroxyacyl-CoA dehydrogenase (3-oxodecanoyl-CoA), encoded by (ECs4774) or (ECs3224).
- ES3hddcoa + ESnad → ES3oddcoa + ESh + ESnadh in the cytosol. 3-hydroxyacyl-CoA dehydrogenase (3-oxododecanoyl-CoA), encoded by (ECs4774) or (ECs3224).
- ES3htdcoa + ESnad → ES3otdcoa + ESh + ESnadh in the cytosol. 3-hydroxyacyl-CoA dehydrogenase (3-oxotetradecanoyl-CoA), encoded by (ECs4774) or (ECs3224).
- ES3hhdcoa + ESnad → ES3ohdcoa + ESh + ESnadh in the cytosol. 3-hydroxyacyl-CoA dehydrogenase (3-oxohexadecanoyl-CoA), encoded by (ECs4774) or (ECs3224).
- ES3hodcoa + ESnad → ES3oodcoa + ESh + ESnadh in the cytosol. 3-hydroxyacyl-CoA dehydrogenase (3-oxooctadecanoyl-CoA), encoded by (ECs4774) or (ECs3224).
- EShdcoa → EShdd2coa in the cytosol. hexadecenoyl-coa cis-trans isomerization, encoded by ECs4774.
- ESodecoa → ESod2coa in the cytosol. Octadecenoyl-coa cis-trans isomerization, encoded by ECs4774.
- EStdecoa → EStd2coa in the cytosol. tetradecenoyl-coa cis-trans isomerization, encoded by ECs4774.
- EEfad + EEstcoa ⇌ EEfadh2 + EEod2coa in the cytosol. acyl-CoA dehydrogenase (octadecanoyl-CoA), encoded by (Z0278) or (Z5794) or (Z2723).
- EEbtcoa + EEfad ⇌ EEb2coa + EEfadh2 in the cytosol. acyl-CoA dehydrogenase (butanoyl-CoA), encoded by (Z0278) or (Z5794) or (Z2723).
- EE3hbcoa ⇌ EEb2coa + EEh2o in the cytosol. 3-hydroxyacyl-CoA dehydratase (3-hydroxybutanoyl-CoA), encoded by (Z5367) or (Z3604).
- EEcoa + EEdhdpacoa + 2 EEh2o → EEaccoa + 3 EEh + EEhoacoa in the cytosol. acyl-CoA hydratase, encoded by NONE.
- EEaccoa + EEatp + EEhco3 → EEadp + EEh + EEmalcoa + EEpi in the cytosol. acetyl-CoA carboxylase, encoded by Z0197 and Z3578 and Z4615 and Z4616.
- EEdc2coa + EEh + EEnadph ⇌ EEdcacoa + EEnadp in the cytosol. 2,4-dienoyl-CoA reductase, NADH and FMN-linked, encoded by Z4434.
- EEdcacoa + EEfad ⇌ EEdc2coa + EEfadh2 in the cytosol. acyl-CoA dehydrogenase (decanoyl-CoA), encoded by (Z0278) or (Z5794) or (Z2723).
- EE3hdcoa ⇌ EEdc2coa + EEh2o in the cytosol. 3-hydroxyacyl-CoA dehydratase (3-hydroxydecanoyl-CoA), encoded by (Z5367) or (Z3604).
- EE3hhcoa ⇌ EEh2o + EEhx2coa in the cytosol. 3-hydroxyacyl-CoA dehydratase (3-hydroxyhexanoyl-CoA), encoded by (Z5367) or (Z3604).
- EE3hocoa ⇌ EEh2o + EEoc2coa in the cytosol. 3-hydroxyacyl-CoA dehydratase (3-hydroxyoctanoyl-CoA), encoded by (Z5367) or (Z3604).
- EE3hddcoa ⇌ EEdd2coa + EEh2o in the cytosol. 3-hydroxyacyl-CoA dehydratase (3-hydroxydodecanoyl-CoA), encoded by (Z5367) or (Z3604).
- EEddcacoa + EEfad ⇌ EEdd2coa + EEfadh2 in the cytosol. acyl-CoA dehydrogenase (dodecanoyl-CoA), encoded by (Z0278) or (Z5794) or (Z2723).
- EEfad + EEhxcoa ⇌ EEfadh2 + EEhx2coa in the cytosol. acyl-CoA dehydrogenase (hexanoyl-CoA), encoded by (Z0278) or (Z5794) or (Z2723).
- EEfad + EEoccoa ⇌ EEfadh2 + EEoc2coa in the cytosol. acyl-CoA dehydrogenase (octanoyl-CoA), encoded by (Z0278) or (Z5794) or (Z2723).
- EEfad + EEtdcoa ⇌ EEfadh2 + EEtd2coa in the cytosol. acyl-CoA dehydrogenase (tetradecanoyl-CoA), encoded by (Z0278) or (Z5794) or (Z2723).
- EEfad + EEpmtcoa ⇌ EEfadh2 + EEhdd2coa in the cytosol. acyl-CoA dehydrogenase (hexadecanoyl-CoA), encoded by (Z0278) or (Z5794) or (Z2723).
- EE3hhdcoa ⇌ EEh2o + EEhdd2coa in the cytosol. 3-hydroxyacyl-CoA dehydratase (3-hydroxyhexadecanoyl-CoA), encoded by (Z5367) or (Z3604).
- EE3htdcoa ⇌ EEh2o + EEtd2coa in the cytosol. 3-hydroxyacyl-CoA dehydratase (3-hydroxytetradecanoyl-CoA), encoded by (Z5367) or (Z3604).
- EE3hodcoa ⇌ EEh2o + EEod2coa in the cytosol. 3-hydroxyacyl-CoA dehydratase (3-hydroxyoctadecanoyl-CoA), encoded by (Z5367) or (Z3604).
- EEacacp + EEh + EEmalacp → EEacp + EEactacp + EEco2 in the cytosol. beta-ketoacyl-ACP synthase, encoded by (Z3586) or (Z1734).
- EEaccoa + EEacp ⇌ EEacacp + EEcoa in the cytosol. Acetyl-CoA ACP transacylase, encoded by Z1730 and Z1733.
- EEaacoa + EEcoa → 2 EEaccoa in the cytosol. 3-ketoacyl-CoA thiolase, encoded by (Z5366) or (Z3605).
- EEaccoa + EEh + EEmalacp → EEactacp + EEco2 + EEcoa in the cytosol. beta-ketoacyl-ACP synthase (2), encoded by Z1730.
- EE3ohcoa + EEcoa → EEaccoa + EEbtcoa in the cytosol. 3-ketoacyl-CoA thiolase, encoded by (Z5366) or (Z3605).
- EE3oocoa + EEcoa → EEaccoa + EEhxcoa in the cytosol. 3-ketoacyl-CoA thiolase, encoded by (Z5366) or (Z3605).
- EE3odcoa + EEcoa → EEaccoa + EEoccoa in the cytosol. 3-ketoacyl-CoA thiolase, encoded by (Z5366) or (Z3605).
- EE3oddcoa + EEcoa → EEaccoa + EEdcacoa in the cytosol. 3-ketoacyl-CoA thiolase, encoded by (Z5366) or (Z3605).
- EE3otdcoa + EEcoa → EEaccoa + EEddcacoa in the cytosol. 3-ketoacyl-CoA thiolase, encoded by (Z5366) or (Z3605).
- EE3ohdcoa + EEcoa → EEaccoa + EEtdcoa in the cytosol. 3-ketoacyl-CoA thiolase, encoded by (Z5366) or (Z3605).
- EE3oodcoa + EEcoa → EEaccoa + EEpmtcoa in the cytosol. 3-ketoacyl-CoA thiolase, encoded by (Z5366) or (Z3605).
- EEacp + EEmalcoa ⇌ EEcoa + EEmalacp in the cytosol. Malonyl-CoA-ACP transacylase, encoded by Z1731 and Z1733.
- EEh + EEmalacp → EEacacp + EEco2 in the cytosol. Malonyl-ACP decarboxylase, encoded by Z3586.
- EEpi [cytosol] + EEsucr [compartment p] → EEfru [cytosol] + EEg1p [cytosol]. glucosyltransferase IV (LPS core synthesis), encoded by NONE.
- EEhoacoa → 2 EEh + EEketacoa in the cytosol. 3-hydroxybutyryl-CoA dehydrogenase, encoded by NONE.
- EE3hbcoa + EEnad → EEaacoa + EEh + EEnadh in the cytosol. 3-hydroxyacyl-CoA dehydrogenase (acetoacetyl-CoA), encoded by (Z5367) or (Z3604).
- EE3hhcoa + EEnad → EE3ohcoa + EEh + EEnadh in the cytosol. 3-hydroxyacyl-CoA dehydrogenase (3-oxohexanoyl-CoA), encoded by (Z5367) or (Z3604).
- EE3hocoa + EEnad → EE3oocoa + EEh + EEnadh in the cytosol. 3-hydroxyacyl-CoA dehydrogenase (3-oxooctanoyl-CoA), encoded by (Z5367) or (Z3604).
- EE3hdcoa + EEnad → EE3odcoa + EEh + EEnadh in the cytosol. 3-hydroxyacyl-CoA dehydrogenase (3-oxodecanoyl-CoA), encoded by (Z5367) or (Z3604).
- EE3hddcoa + EEnad → EE3oddcoa + EEh + EEnadh in the cytosol. 3-hydroxyacyl-CoA dehydrogenase (3-oxododecanoyl-CoA), encoded by (Z5367) or (Z3604).
- EE3htdcoa + EEnad → EE3otdcoa + EEh + EEnadh in the cytosol. 3-hydroxyacyl-CoA dehydrogenase (3-oxotetradecanoyl-CoA), encoded by (Z5367) or (Z3604).
- EE3hhdcoa + EEnad → EE3ohdcoa + EEh + EEnadh in the cytosol. 3-hydroxyacyl-CoA dehydrogenase (3-oxohexadecanoyl-CoA), encoded by (Z5367) or (Z3604).
- EE3hodcoa + EEnad → EE3oodcoa + EEh + EEnadh in the cytosol. 3-hydroxyacyl-CoA dehydrogenase (3-oxooctadecanoyl-CoA), encoded by (Z5367) or (Z3604).
- EEhdcoa → EEhdd2coa in the cytosol. hexadecenoyl-coa cis-trans isomerization, encoded by Z5367.
- EEodecoa → EEod2coa in the cytosol. Octadecenoyl-coa cis-trans isomerization, encoded by Z5367.
- EEtdecoa → EEtd2coa in the cytosol. tetradecenoyl-coa cis-trans isomerization, encoded by Z5367.